model_modified (SysBioChalmers/EnzymeConstrained_humanModels): Transport reactions (part 2 of 9)
Organism: Homo sapiens
1826 reactions and 349 genes.

reaction | equation | compartment | EC | gene rule | PMID
3-Dehydrochenodeoxycholic acid transport via bicarbonate countertransport | HCO3- [cytosol] + 3-Dehydrochenodeoxychollyc acid; 7oxo-3alpha-hydroxy-5beta-cholan-24-oic acid [extracellular] <=> HCO3- [extracellular] + 3-Dehydrochenodeoxychollyc acid; 7oxo-3alpha-hydroxy-5beta-cholan-24-oic acid [cytosol] | several | - | SLC51A | 25210150, 26579438
3-Dehydrochenodeoxycholic acid ABC bile acid transporter | ATP [cytosol] + H2O [cytosol] + 3-Dehydrochenodeoxychollyc acid; 7oxo-3alpha-hydroxy-5beta-cholan-24-oic acid [cytosol] => ADP [cytosol] + H+ [cytosol] + Pi [cytosol] + 3-Dehydrochenodeoxychollyc acid; 7oxo-3alpha-hydroxy-5beta-cholan-24-oic acid [extracellular] | several | - | ABCC3 or ABCC4 | 25210150, 26579438, 23506869
3-Dehydrocholic acid  transport via bicarbonate countertransport | HCO3- [cytosol] + 3-Dehydrocholic acid; 3oxo-7alpha,12alpha-Dihydroxy-5beta-cholan-24-oic acid [extracellular] <=> HCO3- [extracellular] + 3-Dehydrocholic acid; 3oxo-7alpha,12alpha-Dihydroxy-5beta-cholan-24-oic acid [cytosol] | several | - | SLC51A | 25210150, 26579438
3-Dehydrocholic acid  ABC bile acid transporter | ATP [cytosol] + H2O [cytosol] + 3-Dehydrocholic acid; 3oxo-7alpha,12alpha-Dihydroxy-5beta-cholan-24-oic acid [cytosol] => ADP [cytosol] + H+ [cytosol] + Pi [cytosol] + 3-Dehydrocholic acid; 3oxo-7alpha,12alpha-Dihydroxy-5beta-cholan-24-oic acid [extracellular] | several | - | ABCC3 or ABCC4 | 25210150, 26579438, 23506869
3-dehydro-deoxycholic acid transport via bicarbonate countertransport | HCO3- [cytosol] + 3-dehydro-Deoxycholate [extracellular] <=> HCO3- [extracellular] + 3-dehydro-Deoxycholate [cytosol] | several | - | SLC51A | 25210150, 26579438
3-dehydro-deoxycholic acid ABC bile acid transporter | ATP [cytosol] + H2O [cytosol] + 3-dehydro-Deoxycholate [cytosol] => ADP [cytosol] + H+ [cytosol] + Pi [cytosol] + 3-dehydro-Deoxycholate [extracellular] | several | - | ABCC3 | 25210150, 26579438
3-dehydro-lithocholic acid transport via bicarbonate countertransport | HCO3- [cytosol] + 3-dehydro-Lithocholate [extracellular] <=> HCO3- [extracellular] + 3-dehydro-Lithocholate [cytosol] | several | - | SLC51A | 25210150, 26579438
3-dehydro-lithocholic acid ABC bile acid transporter | ATP [cytosol] + H2O [cytosol] + 3-dehydro-Lithocholate [cytosol] => ADP [cytosol] + H+ [cytosol] + Pi [cytosol] + 3-dehydro-Lithocholate [extracellular] | several | - | ABCC3 | 25210150, 26579438
7-Dehydrochenodeoxycholic acid transport via bicarbonate countertransport | HCO3- [cytosol] + 7-Dehydrochenodeoxycholic acid; 7oxo-3alpha-hydroxy-5beta-cholan-24-oic acid [extracellular] <=> HCO3- [extracellular] + 7-Dehydrochenodeoxycholic acid; 7oxo-3alpha-hydroxy-5beta-cholan-24-oic acid [cytosol] | several | - | SLC51A | 25210150, 26579438
7-Dehydrochenodeoxycholic acid ABC bile acid transporter | ATP [cytosol] + H2O [cytosol] + 7-Dehydrochenodeoxycholic acid; 7oxo-3alpha-hydroxy-5beta-cholan-24-oic acid [cytosol] => ADP [cytosol] + H+ [cytosol] + Pi [cytosol] + 7-Dehydrochenodeoxycholic acid; 7oxo-3alpha-hydroxy-5beta-cholan-24-oic acid [extracellular] | several | - | ABCC3 or ABCC4 | 25210150, 26579438, 23506869
7-Dehydrocholic acid transport via bicarbonate countertransport | HCO3- [cytosol] + 7-Dehydrocholic acid; 7-Oxodeoxycholic acid; 7oxo-3alpha,12alpha-Dihydroxy-5beta-cholan-24-oic acid [extracellular] <=> HCO3- [extracellular] + 7-Dehydrocholic acid; 7-Oxodeoxycholic acid; 7oxo-3alpha,12alpha-Dihydroxy-5beta-cholan-24-oic acid [cytosol] | several | - | SLC51A | 25210150, 26579438
7-Dehydrocholic acid ABC bile acid transporter | ATP [cytosol] + H2O [cytosol] + 7-Dehydrocholic acid; 7-Oxodeoxycholic acid; 7oxo-3alpha,12alpha-Dihydroxy-5beta-cholan-24-oic acid [cytosol] => ADP [cytosol] + H+ [cytosol] + Pi [cytosol] + 7-Dehydrocholic acid; 7-Oxodeoxycholic acid; 7oxo-3alpha,12alpha-Dihydroxy-5beta-cholan-24-oic acid [extracellular] | several | - | ABCC3 or ABCC4 | 25210150, 26579438, 23506869
Cholic acid 3-sulfate transport via bicarbonate countertransport | HCO3- [cytosol] + Cholic acid 3-sulfate [extracellular] <=> HCO3- [extracellular] + Cholic acid 3-sulfate [cytosol] | several | - | SLCO1B3 | 19131563
Cholic acid 3-sulfate ABC bile acid transporter | ATP [cytosol] + H2O [cytosol] + Cholic acid 3-sulfate [cytosol] => ADP [cytosol] + H+ [cytosol] + Pi [cytosol] + Cholic acid 3-sulfate [extracellular] | several | - | ABCC3 or ABCG2 or ABCC4 | 19131563, 25210150
Coprostanol transport via bicarbonate countertransport | HCO3- [cytosol] + Coprostanol [extracellular] <=> HCO3- [extracellular] + Coprostanol [cytosol] | several | - | SLC51A | 25210150, 26579438
Coprostanol ABC bile acid transporter | ATP [cytosol] + H2O [cytosol] + Coprostanol [cytosol] => ADP [cytosol] + H+ [cytosol] + Pi [cytosol] + Coprostanol [extracellular] | several | - | ABCC3 or ABCC4 | 25210150, 26579438, 23506869
Deoxycholic acid 3-sulfate transport via bicarbonate countertransport | HCO3- [cytosol] + Deoxycholic acid 3-sulfate [extracellular] <=> HCO3- [extracellular] + Deoxycholic acid 3-sulfate [cytosol] | several | - | SLCO1B3 | 19131563
Deoxycholic acid 3-sulfate ABC bile acid transporter | ATP [cytosol] + H2O [cytosol] + Deoxycholic acid 3-sulfate [cytosol] => ADP [cytosol] + H+ [cytosol] + Pi [cytosol] + Deoxycholic acid 3-sulfate [extracellular] | several | - | ABCC3 or ABCG2 or ABCC4 | 19131563, 25210150
Glycocholic acid 3-sulfate transport via bicarbonate countertransport | HCO3- [cytosol] + Glycocholic acid 3-sulfate [extracellular] <=> HCO3- [extracellular] + Glycocholic acid 3-sulfate [cytosol] | several | - | SLCO1B3 | 19131563
Glycocholic acid 3-sulfate ABC bile acid transporter | ATP [cytosol] + H2O [cytosol] + Glycocholic acid 3-sulfate [cytosol] => ADP [cytosol] + H+ [cytosol] + Pi [cytosol] + Glycocholic acid 3-sulfate [extracellular] | several | - | ABCC3 or ABCG2 or ABCC4 | 19131563, 25210150
Glycochenodeoxycholic acid 3-sulfate via bicarbonate countertransport | HCO3- [cytosol] + Glycochenodeoxycholic acid 3-sulfate [extracellular] <=> HCO3- [extracellular] + Glycochenodeoxycholic acid 3-sulfate [cytosol] | several | - | SLCO1B3 | 19131563
Glycochenodeoxycholic acid 3-sulfate ABC bile acid transporter | ATP [cytosol] + H2O [cytosol] + Glycochenodeoxycholic acid 3-sulfate [cytosol] => ADP [cytosol] + H+ [cytosol] + Pi [cytosol] + Glycochenodeoxycholic acid 3-sulfate [extracellular] | several | - | ABCC3 or ABCG2 or ABCC4 | 19131563, 25210150
Glycodeoxycholic acid 3-sulfate via bicarbonate countertransport | HCO3- [cytosol] + Glycodeoxycholic acid 3-sulfate [extracellular] <=> HCO3- [extracellular] + Glycodeoxycholic acid 3-sulfate [cytosol] | several | - | SLCO1B3 | 19131563
Glycodeoxycholic acid 3-sulfate ABC bile acid transporter | ATP [cytosol] + H2O [cytosol] + Glycodeoxycholic acid 3-sulfate [cytosol] => ADP [cytosol] + H+ [cytosol] + Pi [cytosol] + Glycodeoxycholic acid 3-sulfate [extracellular] | several | - | ABCC3 or ABCG2 or ABCC4 | 19131563, 25210150
Glycoursodeoxycholic acid 3-sulfate via bicarbonate countertransport | HCO3- [cytosol] + Glycoursodeoxycholic acid 3-sulfate [extracellular] <=> HCO3- [extracellular] + Glycoursodeoxycholic acid 3-sulfate [cytosol] | several | - | SLCO1B3 | 19131563
Glycoursodeoxycholic acid 3-sulfate ABC bile acid transporter | ATP [cytosol] + H2O [cytosol] + Glycoursodeoxycholic acid 3-sulfate [cytosol] => ADP [cytosol] + H+ [cytosol] + Pi [cytosol] + Glycoursodeoxycholic acid 3-sulfate [extracellular] | several | - | ABCC3 or ABCG2 or ABCC4 | 19131563, 25210150
hyocholic acid transport via bicarbonate countertransport | HCO3- [cytosol] + Hyocholic acid; gamma-Muricholate [extracellular] <=> HCO3- [extracellular] + Hyocholic acid; gamma-Muricholate [cytosol] | several | - | SLC51A | 25210150, 26579438
hyocholic acid ABC bile acid transporter | ATP [cytosol] + H2O [cytosol] + Hyocholic acid; gamma-Muricholate [cytosol] => ADP [cytosol] + H+ [cytosol] + Pi [cytosol] + Hyocholic acid; gamma-Muricholate [extracellular] | several | - | ABCC3 | 25210150, 26579438
Bile salt transport (hyocholic acid) | Hyocholic acid; gamma-Muricholate [cytosol] <=> Hyocholic acid; gamma-Muricholate [endoplasmic reticulum] | several | - | - | 15975683
Isochenodeoxycholic acid transport via bicarbonate countertransport | HCO3- [cytosol] + Isochenodeoxycholic acid; 3beta,7alpha-Dihydroxy-5beta-cholanic acid [extracellular] <=> HCO3- [extracellular] + Isochenodeoxycholic acid; 3beta,7alpha-Dihydroxy-5beta-cholanic acid [cytosol] | several | - | SLC51A | 25210150, 26579438
Isochenodeoxycholic acid ABC bile acid transporter | ATP [cytosol] + H2O [cytosol] + Isochenodeoxycholic acid; 3beta,7alpha-Dihydroxy-5beta-cholanic acid [cytosol] => ADP [cytosol] + H+ [cytosol] + Pi [cytosol] + Isochenodeoxycholic acid; 3beta,7alpha-Dihydroxy-5beta-cholanic acid [extracellular] | several | - | ABCC3 or ABCC4 | 25210150, 26579438, 23506869
Isocholic acid transport via bicarbonate countertransport | HCO3- [cytosol] + Isochenodeoxycholic acid; 3beta,7alpha,12alpha-Trihydroxy-5beta-cholanic acid [extracellular] <=> HCO3- [extracellular] + Isochenodeoxycholic acid; 3beta,7alpha,12alpha-Trihydroxy-5beta-cholanic acid [cytosol] | several | - | SLC51A | 25210150, 26579438
Isocholic acid ABC bile acid transporter | ATP [cytosol] + H2O [cytosol] + Isochenodeoxycholic acid; 3beta,7alpha,12alpha-Trihydroxy-5beta-cholanic acid [cytosol] => ADP [cytosol] + H+ [cytosol] + Pi [cytosol] + Isochenodeoxycholic acid; 3beta,7alpha,12alpha-Trihydroxy-5beta-cholanic acid [extracellular] | several | - | ABCC3 or ABCC4 | 25210150, 26579438, 23506869
Lithocholic acid 3-sulfate transport via bicarbonate countertransport | HCO3- [cytosol] + Lithocholic acid 3-sulfate [extracellular] <=> HCO3- [extracellular] + Lithocholic acid 3-sulfate [cytosol] | several | - | SLCO1B3 | 19131563
Lithocholic acid 3-sulfate ABC bile acid transporter | ATP [cytosol] + H2O [cytosol] + Lithocholic acid 3-sulfate [cytosol] => ADP [cytosol] + H+ [cytosol] + Pi [cytosol] + Lithocholic acid 3-sulfate [extracellular] | several | - | ABCC3 or ABCG2 or ABCC4 | 19131563, 25210150
Taurocholic acid 3-sulfate transport via bicarbonate countertransport | HCO3- [cytosol] + Taurocholic acid 3-sulfate [extracellular] <=> HCO3- [extracellular] + Taurocholic acid 3-sulfate [cytosol] | several | - | SLCO1B3 | 19131563
Taurochenodeoxycholic acid 3-sulfate transport via bicarbonate countertransport | HCO3- [cytosol] + Taurochenodeoxycholic acid 3-sulfate [extracellular] <=> HCO3- [extracellular] + Taurochenodeoxycholic acid 3-sulfate [cytosol] | several | - | SLCO1B3 | 19131563
Taurodeoxycholic acid 3-sulfate transport via bicarbonate countertransport | HCO3- [cytosol] + Taurodeoxycholic acid 3-sulfate [extracellular] <=> HCO3- [extracellular] + Taurodeoxycholic acid 3-sulfate [cytosol] | several | - | SLCO1B3 | 19131563
taurohyocholic acid transport via bicarbonate countertransport | HCO3- [cytosol] + Taurohyocholic acid; N-(3alpha,6alpha,7alpha-Trihydroxy-5beta-cholan-24-oyl)taurine [extracellular] <=> HCO3- [extracellular] + Taurohyocholic acid; N-(3alpha,6alpha,7alpha-Trihydroxy-5beta-cholan-24-oyl)taurine [cytosol] | several | - | SLC51A | 25210150, 26579438
Tauroursodeoxycholic acid 3-sulfate transport via bicarbonate countertransport | HCO3- [cytosol] + Tauroursodeoxycholic acid 3-sulfate [extracellular] <=> HCO3- [extracellular] + Tauroursodeoxycholic acid 3-sulfate [cytosol] | several | - | SLCO1B3 | 19131563
Ursocholic acid transport via bicarbonate countertransport | HCO3- [cytosol] + Ursocholic acid; 3alpha,7beta,12alpha-Trihydroxy-5beta-cholan-24-oic acid; 3alpha,7beta,12alpha-Trihydroxy-5beta-cholanic acid; 7beta-Hydroxyisocholic acid; 7-Epicholic acid [extracellular] <=> HCO3- [extracellular] + Ursocholic acid; 3alpha,7beta,12alpha-Trihydroxy-5beta-cholan-24-oic acid; 3alpha,7beta,12alpha-Trihydroxy-5beta-cholanic acid; 7beta-Hydroxyisocholic acid; 7-Epicholic acid [cytosol] | several | - | SLC51A | 25210150, 26579438
Ursodeoxycholic acid 3-sulfate transport via bicarbonate countertransport | HCO3- [cytosol] + Ursodeoxycholic acid 3-sulfate [extracellular] <=> HCO3- [extracellular] + Ursodeoxycholic acid 3-sulfate [cytosol] | several | - | SLCO1B3 | 19131563
Ursodeoxycholic acid transport via bicarbonate countertransport | HCO3- [cytosol] + ursodeoxycholate [extracellular] <=> HCO3- [extracellular] + ursodeoxycholate [cytosol] | several | - | SLC51A | 25210150, 26579438
Transport of Bile Acid, Ursodeoxycholate, Active Transport | ATP [cytosol] + H2O [cytosol] + ursodeoxycholate [cytosol] => ADP [cytosol] + H+ [cytosol] + Pi [cytosol] + ursodeoxycholate [extracellular] | several | - | ABCC3 or ABCC4 | 19498215
Ursodeoxycholic acid 3-sulfate ABC bile acid transporter | ATP [cytosol] + H2O [cytosol] + Ursodeoxycholic acid 3-sulfate [cytosol] => ADP [cytosol] + H+ [cytosol] + Pi [cytosol] + Ursodeoxycholic acid 3-sulfate [extracellular] | several | - | ABCC3 or ABCG2 or ABCC4 | 19131563, 25210150
Ursocholic acid ABC bile acid transporter | ATP [cytosol] + H2O [cytosol] + Ursocholic acid; 3alpha,7beta,12alpha-Trihydroxy-5beta-cholan-24-oic acid; 3alpha,7beta,12alpha-Trihydroxy-5beta-cholanic acid; 7beta-Hydroxyisocholic acid; 7-Epicholic acid [cytosol] => ADP [cytosol] + H+ [cytosol] + Pi [cytosol] + Ursocholic acid; 3alpha,7beta,12alpha-Trihydroxy-5beta-cholan-24-oic acid; 3alpha,7beta,12alpha-Trihydroxy-5beta-cholanic acid; 7beta-Hydroxyisocholic acid; 7-Epicholic acid [extracellular] | several | - | ABCC3 or ABCC4 | 25210150, 26579438, 23506869
Tauroursodeoxycholic acid 3-sulfate ABC bile acid transporter | ATP [cytosol] + H2O [cytosol] + Tauroursodeoxycholic acid 3-sulfate [cytosol] => ADP [cytosol] + H+ [cytosol] + Pi [cytosol] + Tauroursodeoxycholic acid 3-sulfate [extracellular] | several | - | ABCC3 or ABCG2 or ABCC4 | 19131563, 25210150
taurohyocholic acid ABC bile acid transporter | ATP [cytosol] + H2O [cytosol] + Taurohyocholic acid; N-(3alpha,6alpha,7alpha-Trihydroxy-5beta-cholan-24-oyl)taurine [cytosol] => ADP [cytosol] + H+ [cytosol] + Pi [cytosol] + Taurohyocholic acid; N-(3alpha,6alpha,7alpha-Trihydroxy-5beta-cholan-24-oyl)taurine [extracellular] | several | - | ABCC3 | 25210150, 26579438
Taurodeoxycholic acid 3-sulfate ABC bile acid transporter | ATP [cytosol] + H2O [cytosol] + Taurodeoxycholic acid 3-sulfate [cytosol] => ADP [cytosol] + H+ [cytosol] + Pi [cytosol] + Taurodeoxycholic acid 3-sulfate [extracellular] | several | - | ABCC3 or ABCG2 or ABCC4 | 19131563, 25210150
Taurochenodeoxycholic acid 3-sulfate ABC bile acid transporter | ATP [cytosol] + H2O [cytosol] + Taurochenodeoxycholic acid 3-sulfate [cytosol] => ADP [cytosol] + H+ [cytosol] + Pi [cytosol] + Taurochenodeoxycholic acid 3-sulfate [extracellular] | several | - | ABCC3 or ABCG2 or ABCC4 | 19131563, 25210150
Taurocholic acid 3-sulfate ABC bile acid transporter | ATP [cytosol] + H2O [cytosol] + Taurocholic acid 3-sulfate [cytosol] => ADP [cytosol] + H+ [cytosol] + Pi [cytosol] + Taurocholic acid 3-sulfate [extracellular] | several | - | ABCC3 or ABCG2 or ABCC4 | 19131563, 25210150
HMR_6530 | chloride [extracellular] + 2 sulfate [cytosol] => chloride [cytosol] + 2 sulfate [extracellular] | several | - | SLC26A6 | -
HMR_8736 | oxalate [cytosol] + 2 sulfate [extracellular] => oxalate [extracellular] + 2 sulfate [cytosol] | several | - | SLC26A6 | -
HMR_7902 | 2 HCO3- [cytosol] + oxalate [extracellular] => 2 HCO3- [extracellular] + oxalate [cytosol] | several | - | SLC26A1 or SLC26A2 | -
HMR_6531 | 2 chloride [extracellular] + oxalate [cytosol] => 2 chloride [cytosol] + oxalate [extracellular] | several | - | SLC26A6 | -
HMR_6331 | oxalate [mitochondria] + Pi [cytosol] <=> oxalate [cytosol] + Pi [mitochondria] | several | - | SLC25A10 | 14598172, 10585886, 4424886, 4441366, 5099217, 8329439
Mitochondrial Carrier (Mc) Tcdb:2.A.29.7.2 | citrate [mitochondria] + oxalate [cytosol] <=> citrate [cytosol] + oxalate [mitochondria] | several | - | SLC25A1 | 14598172, 16919238, 17173541, 18406340, 8132483
HMR_4971 | citrate [mitochondria] + PEP [cytosol] <=> citrate [cytosol] + PEP [mitochondria] | several | - | SLC25A1 | 14598172
HMR_4972 | citrate [cytosol] + isocitrate [mitochondria] <=> citrate [mitochondria] + isocitrate [cytosol] | several | - | SLC25A1 | 14598172
HMR 4964 | citrate [mitochondria] + H+ [mitochondria] + malate [cytosol] => citrate [cytosol] + H+ [cytosol] + malate [mitochondria] | several | - | SLC25A1 | 14598172, 18406340, 8132483, 16919238, 17173541
HMR_6276 | cis-aconitate [cytosol] + citrate [mitochondria] <=> cis-aconitate [mitochondria] + citrate [cytosol] | several | - | SLC25A1 | 14598172
HMR_6277 | cis-aconitate [cytosol] + isocitrate [mitochondria] <=> cis-aconitate [mitochondria] + isocitrate [cytosol] | several | - | SLC25A1 | 14598172
HMR_6298 | cis-aconitate [mitochondria] + PEP [cytosol] <=> cis-aconitate [cytosol] + PEP [mitochondria] | several | - | SLC25A1 | 14598172
HMR_6293 | AKG [mitochondria] + cis-aconitate [cytosol] + H+ [cytosol] => AKG [cytosol] + cis-aconitate [mitochondria] + H+ [mitochondria] | several | - | SLC25A1 | 14598172
HMR_6014 | AKG [cytosol] + pyruvate [extracellular] <=> AKG [extracellular] + pyruvate [cytosol] | several | - | SLC16A6 or SLC16A7 or SLC16A3 or SLC16A1 or SLC16A4 or SLC16A5 | 12739169
HMR_4933 | AKG [extracellular] + Na+ [extracellular] => AKG [cytosol] + Na+ [cytosol] | several | - | SLC25A19 | 11287335, 11327718
HMR_6022 | acetate [extracellular] + AKG [cytosol] <=> acetate [cytosol] + AKG [extracellular] | several | - | SLC16A6 or SLC16A7 or SLC16A3 or SLC16A1 or SLC16A4 or SLC16A5 | 12739169
HMR_6001 | acetate [cytosol] + acetoacetate [extracellular] <=> acetate [extracellular] + acetoacetate [cytosol] | several | - | SLC16A6 or SLC16A7 or SLC16A3 or SLC16A1 or SLC16A4 or SLC16A5 | 12739169
HMR_4935 | acetate [extracellular] + H+ [extracellular] => acetate [cytosol] + H+ [cytosol] | several | - | SLC16A6 or SLC16A7 or SLC16A3 or SLC16A1 or SLC16A4 or SLC16A5 | 12107270, 12739169, 12829793, 17173541, 17245649, 18305372, 18375207, 8476015, 8557697, 9651205, 9786900
HMR_6008 | 2-hydroxybutyrate [cytosol] + acetate [extracellular] <=> 2-hydroxybutyrate [extracellular] + acetate [cytosol] | several | - | SLC16A6 or SLC16A7 or SLC16A3 or SLC16A1 or SLC16A4 or SLC16A5 | 12739169
HMR_6006 | 2-hydroxybutyrate [cytosol] + acetoacetate [extracellular] <=> 2-hydroxybutyrate [extracellular] + acetoacetate [cytosol] | several | - | SLC16A6 or SLC16A7 or SLC16A3 or SLC16A1 or SLC16A4 or SLC16A5 | 12739169
HMR_6007 | 2-hydroxybutyrate [cytosol] + pyruvate [extracellular] <=> 2-hydroxybutyrate [extracellular] + pyruvate [cytosol] | several | - | SLC16A6 or SLC16A7 or SLC16A3 or SLC16A1 or SLC16A4 or SLC16A5 | 12739169
HMR_6009 | 2-hydroxybutyrate [cytosol] + formate [extracellular] <=> 2-hydroxybutyrate [extracellular] + formate [cytosol] | several | - | SLC16A6 or SLC16A7 or SLC16A3 or SLC16A1 or SLC16A4 or SLC16A5 | 12739169
HMR_6010 | 2-hydroxybutyrate [cytosol] + propanoate [extracellular] <=> 2-hydroxybutyrate [extracellular] + propanoate [cytosol] | several | - | SLC16A6 or SLC16A7 or SLC16A3 or SLC16A1 or SLC16A4 or SLC16A5 | 12739169
HMR_6011 | 2-hydroxybutyrate [cytosol] + L-lactate [extracellular] <=> 2-hydroxybutyrate [extracellular] + L-lactate [cytosol] | several | - | SLC16A6 or SLC16A7 or SLC16A3 or SLC16A1 or SLC16A4 or SLC16A5 | 12739169
HMR_6012 | 2-hydroxybutyrate [cytosol] + butyrate [extracellular] <=> 2-hydroxybutyrate [extracellular] + butyrate [cytosol] | several | - | SLC16A6 or SLC16A7 or SLC16A3 or SLC16A1 or SLC16A4 or SLC16A5 | 12739169
HMR_6013 | 2-hydroxybutyrate [cytosol] + retinoate [extracellular] <=> 2-hydroxybutyrate [extracellular] + retinoate [cytosol] | several | - | SLC16A6 or SLC16A7 or SLC16A3 or SLC16A1 or SLC16A4 or SLC16A5 | 12739169
HMR_6030 | 2-hydroxybutyrate [cytosol] + AKG [extracellular] <=> 2-hydroxybutyrate [extracellular] + AKG [cytosol] | several | - | SLC16A6 or SLC16A7 or SLC16A3 or SLC16A1 or SLC16A4 or SLC16A5 | 12739169
HMR_6054 | (R)-3-hydroxybutanoate [cytosol] + 2-hydroxybutyrate [extracellular] <=> (R)-3-hydroxybutanoate [extracellular] + 2-hydroxybutyrate [cytosol] | several | - | SLC16A6 or SLC16A7 or SLC16A3 or SLC16A1 or SLC16A4 or SLC16A5 | 12739169
HMR_5018 | (R)-3-hydroxybutanoate [extracellular] + H+ [extracellular] => (R)-3-hydroxybutanoate [cytosol] + H+ [cytosol] | several | - | SLC16A6 or SLC16A7 or SLC16A3 or SLC16A1 or SLC16A4 or SLC16A5 | 12739169, 18305372
HMR_6021 | (R)-3-hydroxybutanoate [cytosol] + pyruvate [extracellular] <=> (R)-3-hydroxybutanoate [extracellular] + pyruvate [cytosol] | several | - | SLC16A6 or SLC16A7 or SLC16A3 or SLC16A1 or SLC16A4 or SLC16A5 | 12739169
HMR_6029 | (R)-3-hydroxybutanoate [cytosol] + AKG [extracellular] <=> (R)-3-hydroxybutanoate [extracellular] + AKG [cytosol] | several | - | SLC16A6 or SLC16A7 or SLC16A3 or SLC16A1 or SLC16A4 or SLC16A5 | 12739169
HMR_6036 | (R)-3-hydroxybutanoate [cytosol] + acetate [extracellular] <=> (R)-3-hydroxybutanoate [extracellular] + acetate [cytosol] | several | - | SLC16A6 or SLC16A7 or SLC16A3 or SLC16A1 or SLC16A4 or SLC16A5 | 12739169
HMR_6041 | (R)-3-hydroxybutanoate [cytosol] + formate [extracellular] <=> (R)-3-hydroxybutanoate [extracellular] + formate [cytosol] | several | - | SLC16A6 or SLC16A7 or SLC16A3 or SLC16A1 or SLC16A4 or SLC16A5 | 12739169
HMR_6045 | (R)-3-hydroxybutanoate [cytosol] + propanoate [extracellular] <=> (R)-3-hydroxybutanoate [extracellular] + propanoate [cytosol] | several | - | SLC16A6 or SLC16A7 or SLC16A3 or SLC16A1 or SLC16A4 or SLC16A5 | 12739169
HMR_6047 | (R)-3-hydroxybutanoate [cytosol] + acetoacetate [extracellular] <=> (R)-3-hydroxybutanoate [extracellular] + acetoacetate [cytosol] | several | - | SLC16A6 or SLC16A7 or SLC16A3 or SLC16A1 or SLC16A4 or SLC16A5 | 12739169
HMR_6050 | (R)-3-hydroxybutanoate [cytosol] + L-lactate [extracellular] <=> (R)-3-hydroxybutanoate [extracellular] + L-lactate [cytosol] | several | - | SLC16A6 or SLC16A7 or SLC16A3 or SLC16A1 or SLC16A4 or SLC16A5 | 12739169
HMR_6052 | (R)-3-hydroxybutanoate [cytosol] + butyrate [extracellular] <=> (R)-3-hydroxybutanoate [extracellular] + butyrate [cytosol] | several | - | SLC16A6 or SLC16A7 or SLC16A3 or SLC16A1 or SLC16A4 or SLC16A5 | 12739169
HMR_6053 | (R)-3-hydroxybutanoate [cytosol] + retinoate [extracellular] <=> (R)-3-hydroxybutanoate [extracellular] + retinoate [cytosol] | several | - | SLC16A6 or SLC16A7 or SLC16A3 or SLC16A1 or SLC16A4 or SLC16A5 | 12739169
HMR_6005 | acetoacetate [cytosol] + retinoate [extracellular] <=> acetoacetate [extracellular] + retinoate [cytosol] | several | - | SLC16A6 or SLC16A7 or SLC16A3 or SLC16A1 or SLC16A4 or SLC16A5 | 12739169
HMR_4976 | acetoacetate [extracellular] + H+ [extracellular] => acetoacetate [cytosol] + H+ [cytosol] | several | - | SLC16A6 or SLC16A7 or SLC16A3 or SLC16A1 or SLC16A4 or SLC16A5 | 12107270, 12739169, 12829793, 17173541, 17245649, 18305372, 18375207, 8476015, 8557697, 9786900
HMR_6000 | acetoacetate [cytosol] + pyruvate [extracellular] <=> acetoacetate [extracellular] + pyruvate [cytosol] | several | - | SLC16A6 or SLC16A7 or SLC16A3 or SLC16A1 or SLC16A4 or SLC16A5 | 12739169
HMR_6002 | acetoacetate [cytosol] + formate [extracellular] <=> acetoacetate [extracellular] + formate [cytosol] | several | - | SLC16A6 or SLC16A7 or SLC16A3 or SLC16A1 or SLC16A4 or SLC16A5 | 12739169
HMR_6003 | acetoacetate [cytosol] + propanoate [extracellular] <=> acetoacetate [extracellular] + propanoate [cytosol] | several | - | SLC16A6 or SLC16A7 or SLC16A3 or SLC16A1 or SLC16A4 or SLC16A5 | 12739169
HMR_6004 | acetoacetate [extracellular] + L-lactate [cytosol] <=> acetoacetate [cytosol] + L-lactate [extracellular] | several | - | SLC16A6 or SLC16A7 or SLC16A3 or SLC16A1 or SLC16A4 or SLC16A5 | 12739169
HMR_6025 | acetoacetate [extracellular] + AKG [cytosol] <=> acetoacetate [cytosol] + AKG [extracellular] | several | - | SLC16A6 or SLC16A7 or SLC16A3 or SLC16A1 or SLC16A4 or SLC16A5 | 12739169
HMR_6046 | acetoacetate [cytosol] + butyrate [extracellular] <=> acetoacetate [extracellular] + butyrate [cytosol] | several | - | SLC16A6 or SLC16A7 or SLC16A3 or SLC16A1 or SLC16A4 or SLC16A5 | 12739169
HMR_0155 | butyrate [extracellular] <=> butyrate [cytosol] | several | - | FABP3 or SLC27A1 or FABP5 or SLC27A4 or FABP4 | -
HMR_6019 | butyrate [cytosol] + pyruvate [extracellular] <=> butyrate [extracellular] + pyruvate [cytosol] | several | - | SLC16A6 or SLC16A7 or SLC16A3 or SLC16A1 or SLC16A4 or SLC16A5 | 12739169
HMR_6027 | AKG [cytosol] + butyrate [extracellular] <=> AKG [extracellular] + butyrate [cytosol] | several | - | SLC16A6 or SLC16A7 or SLC16A3 or SLC16A1 or SLC16A4 or SLC16A5 | 12739169
HMR_6023 | AKG [cytosol] + formate [extracellular] <=> AKG [extracellular] + formate [cytosol] | several | - | SLC16A6 or SLC16A7 or SLC16A3 or SLC16A1 or SLC16A4 or SLC16A5 | 12739169
HMR_6024 | AKG [cytosol] + propanoate [extracellular] <=> AKG [extracellular] + propanoate [cytosol] | several | - | SLC16A6 or SLC16A7 or SLC16A3 or SLC16A1 or SLC16A4 or SLC16A5 | 12739169
HMR_6026 | AKG [cytosol] + L-lactate [extracellular] <=> AKG [extracellular] + L-lactate [cytosol] | several | - | SLC16A6 or SLC16A7 or SLC16A3 or SLC16A1 or SLC16A4 or SLC16A5 | 12739169
HMR_6028 | AKG [cytosol] + retinoate [extracellular] <=> AKG [extracellular] + retinoate [cytosol] | several | - | SLC16A6 or SLC16A7 or SLC16A3 or SLC16A1 or SLC16A4 or SLC16A5 | 12739169
Transport by Oat1/Oat3 into Extracellular Space | AKG [cytosol] + 5-hydroxytryptophol [extracellular] <=> 5-hydroxytryptophol [cytosol] + AKG [extracellular] | several | - | SLC22A8 | 14737013
HMR_6020 | pyruvate [cytosol] + retinoate [extracellular] <=> pyruvate [extracellular] + retinoate [cytosol] | several | - | SLC16A6 or SLC16A7 or SLC16A3 or SLC16A1 or SLC16A4 or SLC16A5 | 12739169
HMR_4928 | H+ [extracellular] + pyruvate [extracellular] => H+ [cytosol] + pyruvate [cytosol] | several | - | SLC16A6 or SLC16A7 or SLC16A3 or SLC16A1 or SLC16A4 or SLC16A5 | 12739169, 18305372
HMR_6015 | acetate [cytosol] + pyruvate [extracellular] <=> acetate [extracellular] + pyruvate [cytosol] | several | - | SLC16A6 or SLC16A7 or SLC16A3 or SLC16A1 or SLC16A4 or SLC16A5 | 12739169
HMR_6031 | acetate [cytosol] + formate [extracellular] <=> acetate [extracellular] + formate [cytosol] | several | - | SLC16A6 or SLC16A7 or SLC16A3 or SLC16A1 or SLC16A4 or SLC16A5 | 12739169
HMR_6032 | acetate [cytosol] + propanoate [extracellular] <=> acetate [extracellular] + propanoate [cytosol] | several | - | SLC16A6 or SLC16A7 or SLC16A3 or SLC16A1 or SLC16A4 or SLC16A5 | 12739169
HMR_6033 | acetate [extracellular] + L-lactate [cytosol] <=> acetate [cytosol] + L-lactate [extracellular] | several | - | SLC16A6 or SLC16A7 or SLC16A3 or SLC16A1 or SLC16A4 or SLC16A5 | 12739169
HMR_6034 | acetate [cytosol] + butyrate [extracellular] <=> acetate [extracellular] + butyrate [cytosol] | several | - | SLC16A6 or SLC16A7 or SLC16A3 or SLC16A1 or SLC16A4 or SLC16A5 | 12739169
HMR_6035 | acetate [cytosol] + retinoate [extracellular] <=> acetate [extracellular] + retinoate [cytosol] | several | - | SLC16A6 or SLC16A7 or SLC16A3 or SLC16A1 or SLC16A4 or SLC16A5 | 12739169
HMR_6040 | formate [cytosol] + retinoate [extracellular] <=> formate [extracellular] + retinoate [cytosol] | several | - | SLC16A6 or SLC16A7 or SLC16A3 or SLC16A1 or SLC16A4 or SLC16A5 | 12739169
HMR_6016 | formate [cytosol] + pyruvate [extracellular] <=> formate [extracellular] + pyruvate [cytosol] | several | - | SLC16A6 or SLC16A7 or SLC16A3 or SLC16A1 or SLC16A4 or SLC16A5 | 12739169
HMR_6037 | formate [cytosol] + propanoate [extracellular] <=> formate [extracellular] + propanoate [cytosol] | several | - | SLC16A6 or SLC16A7 or SLC16A3 or SLC16A1 or SLC16A4 or SLC16A5 | 12739169
HMR_6038 | formate [extracellular] + L-lactate [cytosol] <=> formate [cytosol] + L-lactate [extracellular] | several | - | SLC16A6 or SLC16A7 or SLC16A3 or SLC16A1 or SLC16A4 or SLC16A5 | 12739169
HMR_6039 | butyrate [cytosol] + formate [extracellular] <=> butyrate [extracellular] + formate [cytosol] | several | - | SLC16A6 or SLC16A7 or SLC16A3 or SLC16A1 or SLC16A4 or SLC16A5 | 12739169
HMR_6043 | butyrate [cytosol] + propanoate [extracellular] <=> butyrate [extracellular] + propanoate [cytosol] | several | - | SLC16A6 or SLC16A7 or SLC16A3 or SLC16A1 or SLC16A4 or SLC16A5 | 12739169
HMR_6048 | butyrate [extracellular] + L-lactate [cytosol] <=> butyrate [cytosol] + L-lactate [extracellular] | several | - | SLC16A6 or SLC16A7 or SLC16A3 or SLC16A1 or SLC16A4 or SLC16A5 | 12739169
HMR_6051 | butyrate [cytosol] + retinoate [extracellular] <=> butyrate [extracellular] + retinoate [cytosol] | several | - | SLC16A6 or SLC16A7 or SLC16A3 or SLC16A1 or SLC16A4 or SLC16A5 | 12739169
Butyrate Transport via Proton Symport, Reversible | butyrate [extracellular] + H+ [extracellular] <=> butyrate [cytosol] + H+ [cytosol] | several | - | SLC16A1 | 10510291, 11827462, 12739169, 7835905, 8476015, 9508842, 9649795, 9824713
Butyrate Mitochondrial Transport via Proton Symport, Reversible | butyrate [cytosol] + H+ [cytosol] <=> H+ [mitochondria] + butyrate [mitochondria] | several | - | SLC16A1 | -
HMR_6044 | propanoate [cytosol] + retinoate [extracellular] <=> propanoate [extracellular] + retinoate [cytosol] | several | - | SLC16A6 or SLC16A7 or SLC16A3 or SLC16A1 or SLC16A4 or SLC16A5 | 12739169
HMR_6017 | propanoate [cytosol] + pyruvate [extracellular] <=> propanoate [extracellular] + pyruvate [cytosol] | several | - | SLC16A6 or SLC16A7 or SLC16A3 or SLC16A1 or SLC16A4 or SLC16A5 | 12739169
HMR_6042 | L-lactate [cytosol] + propanoate [extracellular] <=> L-lactate [extracellular] + propanoate [cytosol] | several | - | SLC16A6 or SLC16A7 or SLC16A3 or SLC16A1 or SLC16A4 or SLC16A5 | 12739169
HMR_5998 | H+ [extracellular] + L-lactate [extracellular] => H+ [cytosol] + L-lactate [cytosol] | several | - | SLC16A6 or SLC16A7 or SLC16A3 or SLC16A1 or SLC16A4 or SLC16A5 | 12739169, 18305372
HMR_6018 | L-lactate [cytosol] + pyruvate [extracellular] <=> L-lactate [extracellular] + pyruvate [cytosol] | several | - | SLC16A6 or SLC16A7 or SLC16A3 or SLC16A1 or SLC16A4 or SLC16A5 | 12739169
HMR_6049 | L-lactate [cytosol] + retinoate [extracellular] <=> L-lactate [extracellular] + retinoate [cytosol] | several | - | SLC16A6 or SLC16A7 or SLC16A3 or SLC16A1 or SLC16A4 or SLC16A5 | 12739169
HMR_4926 | H+ [cytosol] + pyruvate [cytosol] => H+ [mitochondria] + pyruvate [mitochondria] | several | - | MPC1 or MPC2 | 12739169, 18305372
HMR_4930 | H+ [cytosol] + pyruvate [cytosol] <=> H+ [peroxisome] + pyruvate [peroxisome] | several | - | SLC16A6 or SLC16A7 or SLC16A3 or SLC16A1 or SLC16A4 or SLC16A5 | 12739169, 18305372
HMR_5411 | H+ [cytosol] + L-lactate [cytosol] <=> H+ [mitochondria] + L-lactate [mitochondria] | several | - | SLC16A1 | 12811560, 18305372
HMR_3007 | H+ [cytosol] + L-lactate [cytosol] <=> H+ [peroxisome] + L-lactate [peroxisome] | several | - | SLC16A1 | 12739169, 18305372
HMR_8670 | 2 chloride [extracellular] + formate [cytosol] => 2 chloride [cytosol] + formate [extracellular] | several | - | SLC26A6 | -
HMR_4944 | formate [cytosol] <=> formate [mitochondria] | several | - | SLC19A1 | 11300510, 16171773, 18288723, 3768436, 911815
HMR_4942 | formate [cytosol] <=> formate [endoplasmic reticulum] | several | - | SLC19A1 | 11300510, 16171773, 18288723, 3768436, 911815
HMR_5292 | acetate [cytosol] <=> acetate [mitochondria] | several | - | SLC16A12 or SLC16A9 or SLC16A13 | 11004451, 911815
HMR_8496 | acetate [cytosol] <=> acetate [Golgi apparatus] | several | - | SLC16A12 or SLC16A9 or SLC16A13 | -
HMR_4977 | acetoacetate [cytosol] + H+ [cytosol] => acetoacetate [mitochondria] + H+ [mitochondria] | several | - | SLC16A1 | 12739169, 18305372
HMR_4851 | AKG [cytosol] + succinate [mitochondria] <=> AKG [mitochondria] + succinate [cytosol] | several | - | SLC25A10 | 14598172, 17173541, 18406340, 10585886, 4424886, 4441366, 5099217, 8329439
HMR_4852 | AKG [cytosol] + malate [mitochondria] <=> AKG [mitochondria] + malate [cytosol] | several | - | SLC25A11 | 14598172, 17173541, 18406340, 10585886, 4424886, 4441366, 5099217, 8329439
HMR_6286 | AKG [mitochondria] + citrate [cytosol] + H+ [cytosol] => AKG [cytosol] + citrate [mitochondria] + H+ [mitochondria] | several | - | SLC25A1 | 14598172
HMR_6330 | AKG [cytosol] + Pi [mitochondria] <=> AKG [mitochondria] + Pi [cytosol] | several | - | SLC25A10 | 14598172, 10585886, 4424886, 4441366, 5099217, 8329439
HMR_6289 | AKG [mitochondria] + H+ [cytosol] + isocitrate [cytosol] => AKG [cytosol] + H+ [mitochondria] + isocitrate [mitochondria] | several | - | SLC25A1 | 14598172
HMR_6391 | AKG [cytosol] + GSH [mitochondria] <=> AKG [mitochondria] + GSH [cytosol] | several | - | SLC25A11 | 15845418
Mitochondrial Carrier (Mc) Tcdb:2.A.29.7.2 | AKG [cytosol] + isocitrate [mitochondria] <=> AKG [mitochondria] + isocitrate [cytosol] | several | - | SLC25A1 | 14598172, 16919238, 17173541, 18406340, 8132483
Mitochondrial Carrier (Mc) Tcdb:2.A.29.7.2 | AKG [cytosol] + citrate [mitochondria] <=> AKG [mitochondria] + citrate [cytosol] | several | - | SLC25A1 | 14598172, 16919238, 17173541, 18406340, 8132483
Mitochondrial Carrier (Mc) Tcdb:2.A.29.7.2 | AKG [cytosol] + cis-aconitate [mitochondria] <=> AKG [mitochondria] + cis-aconitate [cytosol] | several | - | SLC25A1 | 14598172, 16919238, 17173541, 18406340, 8132483
HMR_6294 | cis-aconitate [cytosol] + H+ [cytosol] + succinate [mitochondria] => cis-aconitate [mitochondria] + H+ [mitochondria] + succinate [cytosol] | several | - | SLC25A1 | 14598172
Mitochondrial Carrier (Mc) Tcdb:2.A.29.7.2 | cis-aconitate [mitochondria] + succinate [cytosol] <=> cis-aconitate [cytosol] + succinate [mitochondria] | several | - | SLC25A1 | 14598172, 16919238, 17173541, 18406340, 8132483
HMR_6295 | cis-aconitate [cytosol] + H+ [cytosol] + malate [mitochondria] => cis-aconitate [mitochondria] + H+ [mitochondria] + malate [cytosol] | several | - | SLC25A1 | 14598172
Mitochondrial Carrier (Mc) Tcdb:2.A.29.7.2 | cis-aconitate [mitochondria] + malate [cytosol] <=> cis-aconitate [cytosol] + malate [mitochondria] | several | - | SLC25A1 | 14598172, 16919238, 17173541, 18406340, 8132483
HMR_6296 | cis-aconitate [cytosol] + H+ [cytosol] + oxalate [mitochondria] => cis-aconitate [mitochondria] + H+ [mitochondria] + oxalate [cytosol] | several | - | SLC25A1 | 14598172
Mitochondrial Carrier (Mc) Tcdb:2.A.29.7.2 | cis-aconitate [mitochondria] + oxalate [cytosol] <=> cis-aconitate [cytosol] + oxalate [mitochondria] | several | - | SLC25A1 | 14598172, 16919238, 17173541, 18406340, 8132483
HMR_6288 | citrate [cytosol] + H+ [cytosol] + oxalate [mitochondria] => citrate [mitochondria] + H+ [mitochondria] + oxalate [cytosol] | several | - | SLC25A1 | 14598172
Citrate Transport, Mitochondrial | citrate [cytosol] + malate [mitochondria] <=> citrate [mitochondria] + malate [cytosol] | several | 4.2.1.56 | SLC25A1 | 14598172
Mitochondrial Carrier (Mc) Tcdb:2.A.29.7.2 | citrate [cytosol] + succinate [mitochondria] <=> citrate [mitochondria] + succinate [cytosol] | several | - | SLC25A1 | 14598172, 16919238, 17173541, 18406340, 8132483
HMR_4854 | fumarate [cytosol] + succinate [mitochondria] <=> fumarate [mitochondria] + succinate [cytosol] | several | - | SLC25A10 | 14598172, 17173541, 18406340, 10585886, 4424886, 4441366, 5099217, 8329439
HMR_3971 | fumarate [mitochondria] + Pi [cytosol] <=> fumarate [cytosol] + Pi [mitochondria] | several | - | SLC25A10 | -
HMR_4855 | fumarate [cytosol] + malate [mitochondria] <=> fumarate [mitochondria] + malate [cytosol] | several | - | SLC25A11 | 14598172, 17173541, 18406340, 10585886, 4424886, 4441366, 5099217, 8329439
HMR_6521 | fumarate [cytosol] + thiosulfate [mitochondria] <=> fumarate [mitochondria] + thiosulfate [cytosol] | several | - | SLC25A10 | -
HMR_8741 | fumarate [cytosol] + sulfite [mitochondria] <=> fumarate [mitochondria] + sulfite [cytosol] | several | - | SLC25A10 | -
HMR_8742 | fumarate [cytosol] + sulfate [mitochondria] <=> fumarate [mitochondria] + sulfate [cytosol] | several | - | SLC25A10 | -
HMR_4863 | succinate [cytosol] + sulfate [mitochondria] <=> succinate [mitochondria] + sulfate [cytosol] | several | - | SLC25A10 | 14598172, 10585886, 4424886, 4441366, 5099217, 8329439
HMR_4862 | Pi [cytosol] + succinate [mitochondria] <=> Pi [mitochondria] + succinate [cytosol] | several | - | SLC25A10 | 14598172, 10585886, 4424886, 4441366, 5099217, 8329439
HMR_4864 | succinate [cytosol] + sulfite [mitochondria] <=> succinate [mitochondria] + sulfite [cytosol] | several | - | SLC25A10 | 14598172, 10585886, 4424886, 4441366, 5099217, 8329439
HMR_6287 | citrate [cytosol] + H+ [cytosol] + succinate [mitochondria] => citrate [mitochondria] + H+ [mitochondria] + succinate [cytosol] | several | - | SLC25A1 | 14598172
Mitochondrial Carrier (Mc) Tcdb:2.A.29.7.2 | isocitrate [mitochondria] + succinate [cytosol] <=> isocitrate [cytosol] + succinate [mitochondria] | several | - | SLC25A1 | 14598172, 16919238, 17173541, 18406340, 8132483